One subsystem of AGORA2 Streptococcus equi subsp equi 4047, a genome-scale metabolic model of Streptococcus equi subsp equi 4047, version 2.01: 18 reactions and 2 genes.

1. Hydrolysis of L-alanyl-L-aspartate, EC 3.4.11.23
   L-alanyl-L-aspartate + H2O <-> L-alanine + L-aspartate  (cytosol)
   Genes: ((g.26915.CDS.453)) or ((g.26915.CDS.679))

2. Hydrolysis of L-alanyl-L-glutamine, EC 3.4.11.23
   L-alanyl-L-glutamine + H2O <-> L-alanine + L-glutamine  (cytosol)
   Genes: ((g.26915.CDS.453)) or ((g.26915.CDS.679))

3. Hydrolysis of L-alanyl-L-glutamate, EC 3.4.11.23
   L-alanyl-L-glutamate + H2O <-> L-alanine + L-glutamate  (cytosol)
   Genes: ((g.26915.CDS.453)) or ((g.26915.CDS.679))

4. Hydrolysis of L-alanylglycine, EC 3.4.11.23
   L-alanylglycine + H2O <-> L-alanine + Glycine  (cytosol)
   Genes: ((g.26915.CDS.453)) or ((g.26915.CDS.679))

5. Hydrolysis of L-alanyl-L-histidine, EC 3.4.11.23
   L-alanyl-L-histidine + H2O <-> L-alanine + L-histidine  (cytosol)
   Genes: ((g.26915.CDS.453)) or ((g.26915.CDS.679))

6. Hydrolysis of L-alanyl-L-leucine, EC 3.4.11.23
   L-alanyl-L-leucine + H2O <-> L-alanine + L-leucine  (cytosol)
   Genes: ((g.26915.CDS.453)) or ((g.26915.CDS.679))

7. Hydrolysis of L-alanyl-L-threonine, EC 3.4.11.23
   L-alanyl-L-threonine + H2O <-> L-alanine + L-threonine  (cytosol)
   Genes: ((g.26915.CDS.453)) or ((g.26915.CDS.679))

8. Hydrolysis of L-methionyl-L-alanine, EC 3.4.11.23
   H2O + L-methionyl-L-alanine <-> L-alanine + L-methionine  (cytosol)
   Genes: ((g.26915.CDS.453)) or ((g.26915.CDS.679))

9. Hydrolysis of Glycyl-L-methionine, EC 3.4.11.23
   Glycyl-L-methionine + H2O <-> Glycine + L-methionine  (cytosol)
   Genes: ((g.26915.CDS.453)) or ((g.26915.CDS.679))

10. Hydrolysis of Glycyl-L-asparagine, EC 3.4.11.23
   Glycyl-L-asparagine + H2O <-> L-asparagine + Glycine  (cytosol)
   Genes: ((g.26915.CDS.453)) or ((g.26915.CDS.679))

11. Hydrolysis of Glycyl-L-aspartate, EC 3.4.11.23
   Glycyl-L-aspartate + H2O <-> L-aspartate + Glycine  (cytosol)
   Genes: ((g.26915.CDS.453)) or ((g.26915.CDS.679))

12. Hydrolysis of Glycyl-L-glutamine, EC 3.4.11.23
   Glycyl-L-glutamine + H2O <-> L-glutamine + Glycine  (cytosol)
   Genes: ((g.26915.CDS.453)) or ((g.26915.CDS.679))

13. Hydrolysis of Glycyl-L-glutamate, EC 3.4.11.23
   Glycyl-L-glutamate + H2O <-> L-glutamate + Glycine  (cytosol)
   Genes: ((g.26915.CDS.453)) or ((g.26915.CDS.679))

14. Hydrolysis of Glycylleucine, EC 3.4.11.2
   Glycylleucine + H2O <-> Glycine + L-leucine  (cytosol)
   Genes: ((g.26915.CDS.453)) or ((g.26915.CDS.679))

15. Hydrolysis of Glycylphenylalanine, EC 3.4.11.2
   Glycylphenylalanine + H2O <-> Glycine + L-phenylalanine  (cytosol)
   Genes: ((g.26915.CDS.453)) or ((g.26915.CDS.679))

16. Hydrolysis of Prolylglycine, EC 3.4.13.18
   Glycylproline + H2O <-> Glycine + L-proline  (cytosol)
   Genes: ((g.26915.CDS.453)) or ((g.26915.CDS.679))

17. Hydrolysis of Glycyl-L-tyrosine, EC 3.4.11.23
   Glycyl-L-tyrosine + H2O <-> Glycine + L-tyrosine  (cytosol)
   Genes: ((g.26915.CDS.453)) or ((g.26915.CDS.679))

18. Gly-Cys aminopeptidase
   Gly-Cys + H2O -> L-cysteine + Glycine  (cytosol)
   Genes: ((g.26915.CDS.453)) or ((g.26915.CDS.679))

Subsystem: Peptide metabolism